One subsystem of Quek2008 - Genome-scale metabolic network of Mus musculus (ankueken/concordant_complexes), a genome-scale metabolic model of an organism or community that the file does not name: 17 reactions.
The model file names no subsystems; reactions are grouped by the subsystem or pathway that their identifiers have in BiGG, VMH, KEGG or MetaCyc, so a group may be only a fragment of its pathway.

reaction | equation | compartment | EC | gene rule | PMID
N-Formyl-L-aspartate amidohydrolase | H2O + N-Formyl-L-aspartate -> L-Aspartate + Formate | cytosol | - | - | -
Nalpha-(beta-alanyl)-L-histidine hydrolase | H2O + Carnosine -> beta-Alanine + L-Histidine | cytosol | - | - | -
rxn00860 | S-Adenosyl-L-methionine + L-Histidine -> S-Adenosyl-L-homocysteine + N(pi)-Methyl-L-histidine | cytosol | - | - | -
L-Histidine carboxy-lyase | L-Histidine -> CO2 + 1H-Imidazole-4-ethanamine | cytosol | - | - | -
1H-Imidazole-4-ethanamine:oxygen oxidoreductase (deaminating) | H2O + Oxygen + 1H-Imidazole-4-ethanamine -> NH3 + H2O2 + Imidazole-4-acetaldehyde | cytosol | - | - | -
Imidazole acetaldehyde:NAD+ oxidoreductase | H2O + Imidazole-4-acetaldehyde -> NADH + H+ + Imidazole-4-acetate | cytosol | - | - | -
S-Adenosyl-L-methionine:histamine N-tele-methyltransferase | S-Adenosyl-L-methionine + 1H-Imidazole-4-ethanamine -> S-Adenosyl-L-homocysteine + N-Methylhistamine | cytosol | - | - | -
N-Methylhistamine:oxygen oxidoreductase (deaminating) | H2O + Oxygen + N-Methylhistamine -> NH3 + H2O2 + Methylimidazole acetaldehyde | cytosol | - | - | -
3-Methylimidazole acetaldehyde:NAD+ oxidoreductase | H2O + Methylimidazole acetaldehyde -> NADH + Methylimidazoleacetic acid | cytosol | - | - | -
L-Histidine ammonia-lyase | L-Histidine <-> NH3 + Urocanate | cytosol | - | - | -
4,5-Dihydro-4-oxo-5-imidazolepropanoate hydro-lyase | H2O + Urocanate -> 4-Imidazolone-5-propanoate | cytosol | - | - | -
4-imidazolone-5-propanoate:oxygen oxidoreductase | Oxygen + 2 4-Imidazolone-5-propanoate -> 2 Hydantoin-5-propionate | cytosol | - | - | -
4-imidazolone-5-propanoate amidohydrolase | H2O + 4-Imidazolone-5-propanoate -> H+ + N-Formimino-L-glutamate | cytosol | - | - | -
5-Formiminotetrahydrofolate:L-glutamate N-formiminotransferase | L-Glutamate + 5-Formiminotetrahydrofolate <-> Tetrahydrofolate + N-Formimino-L-glutamate | cytosol | - | - | -
beta-Alanyl-N(pai)-methyl-L-histidine  hydrolase | H2O + beta-Alanyl-N(pi)-methyl-L-histidine -> beta-Alanine + N(pi)-Methyl-L-histidine | cytosol | - | - | -
Imidazole acetaldehyde:NAD+ oxidoreductase | H2O_mt [cytosol] + NAD+_mt [mitochondria] + Imidazole-4-acetaldehyde_mt [mitochondria] -> NADH_mt [cytosol] + H+_mt [cytosol] + Imidazole-4-acetate_mt [mitochondria] | several | - | - | -
N-Methylhistamine:oxygen oxidoreductase (deaminating) | H2O_mt [cytosol] + Oxygen_mt [cytosol] + N-Methylhistamine_mt [mitochondria] -> NH3_mt [cytosol] + H2O2_mt [mitochondria] + Methylimidazole acetaldehyde_mt [mitochondria] | several | - | - | -

Subsystem: Histidine metabolism